# Degradation of aromatic compounds - Comamonas terrigena
KEGG pathway ctez01220
Organism: Comamonas terrigena (Prokaryotes > Bacteria > Betaproteobacteria > Comamonas)
Genes are placed on KEGG's reference pathway by orthology. The organism may not use every step.
Only part of this genome's gene assignments is listed here.
Class: Pathway map

Reactions
* 5-Carboxymethyl-2-hydroxymuconate <=> 5-Carboxy-2-oxohept-3-enedioate (R04379, EC 5.3.3.10). Catalysed by 5-carboxymethyl-2-hydroxymuconate isomerase: CT3_10180.
* 2-Hydroxycyclohexane-1-carbonyl-CoA => 2-Oxocyclohexane-1-carbonyl-CoA. 2-Hydroxycyclohexane-1-carbonyl-CoA + NAD+ <=> 2-Oxocyclohexane-1-carbonyl-CoA + NADH + H+ (R05582, EC 1.1.1.-). Catalysed by 2-hydroxycyclohexanecarboxyl-CoA dehydrogenase: CT3_01200.
* 2-Oxocyclohexane-1-carbonyl-CoA => Pimeloyl-CoA. 2-Oxocyclohexane-1-carbonyl-CoA + H2O <=> Pimeloyl-CoA (R05592, EC 3.1.2.-). Catalysed by 2-ketocyclohexanecarboxyl-CoA hydrolase: menB (CT3_01190).
* 2-Carboxy-2,5-dihydro-5-oxofuran-2-acetate => 2-Oxo-2,3-dihydrofuran-5-acetate. 2-Carboxy-2,5-dihydro-5-oxofuran-2-acetate <=> 2-Oxo-2,3-dihydrofuran-5-acetate + CO2 (R03470, EC 4.1.1.44). Catalysed by 4-carboxymuconolactone decarboxylase: pcaC (CT3_00100).
* epsilon-Caprolactone => 6-Hydroxyhexanoic acid. epsilon-Caprolactone + H2O <=> 6-Hydroxyhexanoic acid (R03751, EC 3.1.1.17). Catalysed by gluconolactonase: CT3_30860.
* 1-Hydroxymethylnaphthalene => 1-Naphthaldehyde. 1-Hydroxymethylnaphthalene + NAD+ <=> 1-Naphthaldehyde + NADH + H+ (R06917, EC 1.1.1.1). Catalysed by S-(hydroxymethyl)glutathione dehydrogenase / alcohol dehydrogenase: adhC (CT3_30600); alcohol dehydrogenase, propanol-preferring: adhA (CT3_36910).
* (2-Naphthyl)methanol => 2-Naphthaldehyde. (2-Naphthyl)methanol + NAD+ <=> 2-Naphthaldehyde + NADH + H+ (R06927, EC 1.1.1.1). Catalysed by S-(hydroxymethyl)glutathione dehydrogenase / alcohol dehydrogenase: adhC; alcohol dehydrogenase, propanol-preferring: adhA.
